# Arginine and proline metabolism - Lacticaseibacillus rhamnosus LOCK900
KEGG pathway lro00330
Organism: Lacticaseibacillus rhamnosus LOCK900 (Prokaryotes > Bacteria > Bacilli > Lacticaseibacillus)
Genes are placed on KEGG's reference pathway by orthology. The organism may not use every step.
Class: Metabolism > Amino acid metabolism

## Proline biosynthesis, glutamate => proline (module M00015, complete in this genome)
Step 1: L-Glutamate => L-Glutamyl 5-phosphate. ATP + L-Glutamate <=> ADP + L-Glutamyl 5-phosphate (R00239, EC 2.7.2.11). Catalysed by glutamate 5-kinase: LOCK900_2330.
Step 2: L-Glutamyl 5-phosphate => L-Glutamate 5-semialdehyde. L-Glutamate 5-semialdehyde + Orthophosphate + NADP+ <=> L-Glutamyl 5-phosphate + NADPH + H+ (R03313, EC 1.2.1.41). Catalysed by glutamate-5-semialdehyde dehydrogenase: LOCK900_2329.
Step 3: L-Glutamate 5-semialdehyde <=> (S)-1-Pyrroline-5-carboxylate. L-Glutamate 5-semialdehyde <=> (S)-1-Pyrroline-5-carboxylate + H2O (R03314). Non-enzymatic.
Step 4: (S)-1-Pyrroline-5-carboxylate <=> L-Proline. L-Proline + NADP+ <=> (S)-1-Pyrroline-5-carboxylate + NADPH + H+ (R01251, EC 1.5.1.2). Catalysed by pyrroline-5-carboxylate reductase: LOCK900_1804.

## Further reactions
- (S)-1-Pyrroline-5-carboxylate <=> L-Proline. L-Proline + NAD+ <=> (S)-1-Pyrroline-5-carboxylate + NADH + H+ (R01248, EC 1.5.1.2). Catalysed by pyrroline-5-carboxylate reductase: LOCK900_1804.
- L-Ornithine => Putrescine. L-Ornithine <=> Putrescine + CO2 (R00670, EC 4.1.1.17). Catalysed by ornithine decarboxylase: LOCK900_1643.
- 4-Guanidinobutanamide => 4-Guanidinobutanoate. 4-Guanidinobutanamide + H2O <=> 4-Guanidinobutanoate + Ammonia (R03180, EC 3.5.1.4). Catalysed by amidase: LOCK900_2254.
- L-1-Pyrroline-3-hydroxy-5-carboxylate => Hydroxyproline. Hydroxyproline + NAD+ <=> L-1-Pyrroline-3-hydroxy-5-carboxylate + NADH + H+ (R03291, EC 1.5.1.2). Catalysed by pyrroline-5-carboxylate reductase: LOCK900_1804.
- L-1-Pyrroline-3-hydroxy-5-carboxylate => Hydroxyproline. Hydroxyproline + NADP+ <=> L-1-Pyrroline-3-hydroxy-5-carboxylate + NADPH + H+ (R03293, EC 1.5.1.2). Catalysed by pyrroline-5-carboxylate reductase: LOCK900_1804.
- Peptide => L-Proline. Peptide + H2O <=> L-Proline + Peptide (R00135, EC 3.4.11.5). Catalysed by proline iminopeptidase: LOCK900_0680, LOCK900_1926, LOCK900_2583.

## Modules complete in this genome
- Proline biosynthesis, glutamate => proline (M00015)
